Nitrogen metabolism in an organism or community that the file does not name
Subsystem of AA2 (Toepfer-Lab/C7-maize-syncom), a genome-scale metabolic model of an organism or community that the file does not name. It holds 8 reactions and 7 genes.
The model file names no subsystems; reactions are grouped by the subsystem or pathway that their identifiers have in BiGG, VMH, KEGG or MetaCyc, so a group may be only a fragment of its pathway.

1. Allantoinase (ALLTN), EC 3.5.2.5
   Allantoin + H2O -> Allantoate + H+  (cytosol)
   Genes: WP_079210699.1 or WP_079211512.1 or WP_079211697.1

2. ANDO1
   Anthranilate + NADH + O2 + 2 H+ -> Catechol + CO2 + NAD+ + Ammonia  (cytosol)

3. Cyanate aminohydrolase (CYNTAH), EC 4.2.1.104
   Cyanate + 3 H+ + Bicarbonate -> 2 CO2 + Ammonium  (cytosol)

4. Carboxylic acid dissociation (H2CO3D)
   CO2 + H2O <-> Carbonic acid  (cytosol)
   Genes: WP_079212330.1

5. Nitric Oxide reductase (cytochrome b) periplasmic (NORZpp)
   Menaquinol 8 [cytosol] + 2 Nitric oxide [periplasm] -> H2O [periplasm] + Menaquinone 8 [cytosol] + Nitrous oxide [periplasm]
   Genes: WP_007877571.1

6. Ureidoglycolate hydrolase (UGLYCH), EC 3.5.1.116, 3.5.3.19
   H2O + 2 H+ + (-)-Ureidoglycolate -> CO2 + Glyoxylate + 2 Ammonium  (cytosol)
   Genes: WP_079211614.1

7. Urea carboxylase (UREASE), EC 6.3.4.6
   ATP + Bicarbonate + Urea <-> ADP + Allophanate + H+ + Phosphate  (cytosol)
   Genes: WP_079211633.1

8. Allophanate hydrolase (ALPHNH), EC 3.5.1.54
   Allophanate + H2O + 3 H+ -> 2 CO2 + 2 Ammonium  (cytosol)
   Genes: WP_079211633.1